Cardiolipin Biosynthesis CL(18:1(9Z)/22:6(4Z,7Z,10Z,13Z,16Z,19Z)/20:3(11Z,14Z,17Z)/20:5(5Z,8Z,11Z,14Z,17Z)) (SMP0655443)

Organism: Rattus norvegicus
Category: Metabolite Pathway / Metabolic

Description
Cardiolipin (CL) is an important component of the inner mitochondrial membrane where it constitutes about 20% of the total lipid composition. It is essential for the optimal function of numerous enzymes that are involved in mitochondrial energy metabolism (Wikipedia). Cardiolipin biosynthesis occurs mainly in the mitochondria, but there also exists an alternative synthesis route for CDP-diacylglycerol that takes place in the endoplasmic reticulum. This second route may supplement this pathway. All membrane-localized enzymes are coloured dark green in the image. First, dihydroxyacetone phosphate (or glycerone phosphate) from glycolysis is used by the cytosolic enzyme glycerol-3-phosphate dehydrogenase [NAD(+)] to synthesize sn-glycerol 3-phosphate. Second, the mitochondrial outer membrane enzyme glycerol-3-phosphate acyltransferase esterifies an acyl-group to the sn-1 position of sn-glycerol 3-phosphate to form 1-acyl-sn-glycerol 3-phosphate (lysophosphatidic acid or LPA). Third, the enzyme 1-acyl-sn-glycerol-3-phosphate acyltransferase converts LPA into phosphatidic acid (PA or 1,2-diacyl-sn-glycerol 3-phosphate) by esterifying an acyl-group to the sn-2 position of the glycerol backbone. PA is then transferred to the inner mitochondrial membrane to continue cardiolipin synthesis. Fourth, magnesium-dependent phosphatidate cytidylyltransferase catalyzes the conversion of PA into CDP-diacylglycerol. Fifth, CDP-diacylglycerol--glycerol-3-phosphate 3-phosphatidyltransferase synthesizes phosphatidylglycerophosphate (PGP). Sixth, phosphatidylglycerophosphatase and protein-tyrosine phosphatase dephosphorylates PGP to form phosphatidylglycerol (PG). Last, cardiolipin synthase catalyzes the synthesis of cardiolipin by transferring a phosphatidyl group from a second CDP-diacylglycerol to PG. It requires a divalent metal cation cofactor.

References
PMID 15057822, PMID 22673903, PMID 15489334, PMID 15632090